Metabolite Repair in an organism or community that the file does not name
Subsystem of SRR9222294.asm1 (Gibbons-Lab/2021_microbiome_course_data), a genome-scale metabolic model of an organism or community that the file does not name. It holds 8 reactions and 1 gene.
The model file names no subsystems; reactions are grouped by the subsystem or pathway that their identifiers have in BiGG, VMH, KEGG or MetaCyc, so a group may be only a fragment of its pathway.

1. NADH hydratase (NADHHR)
   H2O + NADH -> (R)-NADHX  (cytosol)
   Genes: k79_150_85 (can also be spontaneous)

2. NADHX epimerase (NADHXE)
   Adenosine 5'-(3-{5-[(2S)-5-carbamoyl-2-hydroxy-3,4-dihydropyridin-1-yl]-5-deoxy-?-D-ribofuranosyl} dihydrogen diphosphate) <-> (R)-NADHX  (cytosol)

3. NADH hydratase (NADHHS)
   H2O + NADH -> Adenosine 5'-(3-{5-[(2S)-5-carbamoyl-2-hydroxy-3,4-dihydropyridin-1-yl]-5-deoxy-?-D-ribofuranosyl} dihydrogen diphosphate)  (cytosol)
   Genes: k79_150_85 (can also be spontaneous)

4. NADHX dehydratase (NADHXD)
   ADP + Adenosine 5'-(3-{5-[(2S)-5-carbamoyl-2-hydroxy-3,4-dihydropyridin-1-yl]-5-deoxy-?-D-ribofuranosyl} dihydrogen diphosphate) -> AMP + H+ + NADH + Phosphate  (cytosol)

5. NADPH hydratase (NADPHHR)
   H2O + NADPH -> (R)-NADPHX  (cytosol)
   Genes: k79_150_85 (can also be spontaneous)

6. NADPHX epimerase (NADPHXE)
   (R)-NADPHX <-> (S)-NADPHX  (cytosol)

7. NADPHX dehydratase (NADPHXD)
   ADP + (S)-NADPHX -> AMP + H+ + NADPH + Phosphate  (cytosol)

8. NADPH hydratase (NADPHHS)
   H2O + NADPH -> (S)-NADPHX  (cytosol)
   Genes: k79_150_85 (can also be spontaneous)